Path2Models BMID000000141653: Purine metabolism
Organism: Caldisericum exile (strain DSM 21853 / NBRC 104410 / AZM16c01)
62 reactions and 42 genes.
The model assigns no subsystems; reactions are grouped by the KEGG pathway of their KEGG reaction, so a group may be only a fragment of its pathway. Arrows are two-way because the pipeline did not curate directions.

1. ATP:pyruvate 2-O-phosphotransferase, EC 2.7.1.40
   pyruvate + ATP <=> H(+) + ADP + phosphoenolpyruvate  (intracellular)
   Genes: CSE_06940 or CSE_09350
   KEGG R00200

2. GTP:pyruvate 2-O-phosphotransferase, EC 2.7.1.40
   H(+) + pyruvate + GTP <=> H(+) + GDP(2-) + phosphoenolpyruvate  (intracellular)
   Genes: CSE_06940 or CSE_09350
   KEGG R00430

3. ATP:GMP phosphotransferase, EC 2.7.4.8
   H(+) + GMP(3-) + ATP <=> GDP(2-) + ADP  (intracellular)
   Genes: CSE_09130
   KEGG R00332

4. polyribonucleotide:phosphate guanylyltransferase, EC 2.7.7.8
   A 3'-phosphopolynucleotide + phosphate <=> GDP(2-) + A 3'-phosphopolynucleotide  (intracellular)
   Genes: CSE_03190
   KEGG R00439

5. polyribonucleotide:phosphate adenylyltransferase, EC 2.7.7.8
   A 3'-phosphopolynucleotide + phosphate <=> A 3'-phosphopolynucleotide + ADP  (intracellular)
   Genes: CSE_03190
   KEGG R00437

6. ATP:polynucleotide adenylyltransferase, EC 2.7.7.19, 2.7.7.48, 2.7.7.6
   ATP + A 3'-phosphopolynucleotide <=> diphosphate(3-) + A 3'-phosphopolynucleotide  (intracellular)
   Genes: CSE_11140 or CSE_11470 or CSE_11490
   KEGG R00435

7. GTP:RNA guanylyltransferase (DNA-directed), EC 2.7.7.48, 2.7.7.6
   A 3'-phosphopolynucleotide + GTP <=> diphosphate(3-) + A 3'-phosphopolynucleotide  (intracellular)
   Genes: CSE_11140 or CSE_11470 or CSE_11490
   KEGG R00441

8. Deoxyadenosine 5'-triphosphate:DNA deoxynucleotidyltransferase (DNA-directed), EC 2.7.7.7
   diphosphate(3-) + DNA <=> dATP + DNA  (intracellular)
   Genes: CSE_00030 or CSE_03910 or CSE_08390 or CSE_09160 or CSE_10020 or CSE_12910
   KEGG R00375

9. 2'-Deoxyadenosine 5'-triphosphate:oxydized-thioredoxin 2'-oxidoreductase, EC 1.17.4.2
   thioredoxin + ATP <=> thioredoxin disulfide + H2O + dATP  (intracellular)
   Genes: CSE_02020
   KEGG R02014

10. ATP:dADP phosphotransferase, EC 2.7.4.6
   ATP + dADP <=> dATP + ADP  (intracellular)
   Genes: CSE_09350 or CSE_06940
   KEGG R01137

11. dATP:pyruvate 2-O-phosphotransferase, EC 2.7.1.40
   pyruvate + dATP <=> H(+) + dADP + phosphoenolpyruvate  (intracellular)
   Genes: CSE_06940 or CSE_09350
   KEGG R01138

12. ATP:dAMP phosphotransferase, EC 2.7.4.11, 2.7.4.3
   dADP + ADP <=> ATP + dAMP  (intracellular)
   Genes: CSE_11210
   KEGG R01547

13. 2'-Deoxyadenosine 5'-monophosphate phosphohydrolase, EC 3.1.3.5
   H2O + dAMP <=> 2'-deoxyadenosine + phosphate  (intracellular)
   Genes: CSE_02000 or CSE_06320 or CSE_10590
   KEGG R02088

14. Deoxyadenosine:orthophosphate ribosyltransferase, EC 2.4.2.1, 2.4.2.4
   adenine + 2-deoxy-alpha-D-ribose 1-phosphate(2-) <=> 2'-deoxyadenosine + phosphate  (intracellular)
   Genes: CSE_09880
   KEGG R02557

15. ATP:deoxyadenosine 5'-phosphotransferase, EC 2.7.1.74, 2.7.1.76
   H(+) + dAMP + ADP <=> ATP + 2'-deoxyadenosine  (intracellular)
   Genes: CSE_02000 or CSE_06320 or CSE_10590
   KEGG R02089

16. dGTP:pyruvate 2-O-phosphotransferase, EC 2.7.1.40
   pyruvate + dGTP(3-) <=> H(+) + dGDP + phosphoenolpyruvate  (intracellular)
   Genes: CSE_06940 or CSE_09350
   KEGG R01858

17. ATP:dGMP phosphotransferase, EC 2.7.4.12, 2.7.4.8
   dGDP + ADP <=> ATP + dGMP(2-)  (intracellular)
   Genes: CSE_09130
   KEGG R02090

18. 2'-Deoxyguanosine 5'-monophosphate phosphohydrolase, EC 3.1.3.2, 3.1.3.31, 3.1.3.5, 3.1.3.6, 3.6.1.11
   H2O + dGMP(2-) <=> 2'-deoxyguanosine + phosphate  (intracellular)
   Genes: CSE_02000 or CSE_06320 or CSE_10590
   KEGG R01968

19. Deoxyguanosine:orthophosphate ribosyltransferase, EC 2.4.2.1, 2.4.2.4
   guanine + 2-deoxy-alpha-D-ribose 1-phosphate(2-) <=> 2'-deoxyguanosine + phosphate  (intracellular)
   Genes: CSE_09880
   KEGG R01969

20. dGTP triphosphohydrolase, EC 3.1.5.1
   H2O + dGTP(3-) <=> H(+) + triphosphate(4-) + 2'-deoxyguanosine  (intracellular)
   Genes: CSE_08330
   KEGG R01856

21. ATP:deoxyguanosine 5'-phosphotransferase, EC 2.7.1.113, 2.7.1.74
   H(+) + dGMP(2-) + ADP <=> ATP + 2'-deoxyguanosine  (intracellular)
   Genes: CSE_02000 or CSE_06320 or CSE_10590
   KEGG R01967

22. 2'-Deoxyguanosine 5'-triphosphate diphosphohydrolase, EC 3.5.4.25, 3.6.1.-, 3.6.1.19, 3.6.1.23, 3.6.1.55, 3.6.1.56
   H2O + dGTP(3-) <=> H(+) + diphosphate(3-) + dGMP(2-)  (intracellular)
   Genes: CSE_13240
   KEGG R01855

23. AMP:diphosphate phospho-D-ribosyltransferase, EC 2.4.2.7, 2.4.2.8
   adenine + 5-phosphoribosyl diphosphate <=> diphosphate(3-) + AMP  (intracellular)
   Genes: CSE_03240
   KEGG R00190

24. IMP:diphosphate phospho-D-ribosyltransferase, EC 2.4.2.8
   hypoxanthine + 5-phosphoribosyl diphosphate <=> diphosphate(3-) + IMP(2-)  (intracellular)
   Genes: CSE_08640
   KEGG R01132

25. Inosine 5'-monophosphate phosphohydrolase, EC 3.1.3.1, 3.1.3.31, 3.1.3.5
   inosine + phosphate <=> IMP(2-) + H2O  (intracellular)
   Genes: CSE_02000 or CSE_06320 or CSE_10590
   KEGG R01126

26. Inosine 5'-triphosphate pyrophosphohydrolase, EC 3.6.1.-, 3.6.1.19, 3.6.1.8
   H2O + ITP(3-) <=> H(+) + diphosphate(3-) + IMP(2-)  (intracellular)
   Genes: CSE_13240
   KEGG R00720

27. 5'-Inosinate phosphoribohydrolase, EC 3.2.2.12
   hypoxanthine + D-ribose 5-phosphate <=> IMP(2-) + H2O  (intracellular)
   Genes: CSE_08640
   KEGG R01128

28. XMP:pyrophosphate phosphoribosyltransferase, EC 2.4.2.22, 2.4.2.8
   9H-xanthine + 5-phosphoribosyl diphosphate <=> diphosphate(3-) + 5'-xanthylate(2-)  (intracellular)
   Genes: CSE_08640
   KEGG R02142

29. GMP:diphosphate 5-phospho-alpha-D-ribosyltransferase, EC 2.4.2.22, 2.4.2.7, 2.4.2.8
   guanine + 5-phosphoribosyl diphosphate <=> diphosphate(3-) + GMP(3-)  (intracellular)
   Genes: CSE_08640 or CSE_03240
   KEGG R01229

30. Guanosine 5'-monophosphate phosphohydrolase, EC 3.1.3.1, 3.1.3.2, 3.1.3.25, 3.1.3.31, 3.1.3.5, 3.1.3.6, 3.6.1.11
   guanosine + phosphate <=> GMP(3-) + H2O  (intracellular)
   Genes: CSE_02000 or CSE_06320 or CSE_10590
   KEGG R01227

31. GTP diphosphohydrolase (diphosphate-forming), EC 3.5.4.25, 3.6.1.19, 3.6.1.55, 3.6.1.8, 3.6.1.9
   H2O + GTP <=> H(+) + diphosphate(3-) + GMP(3-)  (intracellular)
   Genes: CSE_13240
   KEGG R00426

32. Deoxyguanosine 5'-triphosphate:DNA deoxynucleotidyltransferase (DNA-directed), EC 2.7.7.7
   diphosphate(3-) + DNA <=> dGTP(3-) + DNA  (intracellular)
   Genes: CSE_00030 or CSE_03910 or CSE_08390 or CSE_09160 or CSE_10020 or CSE_12910
   KEGG R00376

33. ATP:dGDP phosphotransferase, EC 2.7.4.6
   H(+) + ATP + dGDP <=> dGTP(3-) + ADP  (intracellular)
   Genes: CSE_09350 or CSE_06940
   KEGG R01857

34. 2'-Deoxyguanosine 5'-triphosphate:oxydized-thioredoxin 2'-oxidoreductase, EC 1.17.4.2
   thioredoxin + GTP <=> thioredoxin disulfide + H2O + dGTP(3-)  (intracellular)
   Genes: CSE_02020
   KEGG R02020

35. XTP pyrophosphohydrolase, EC 3.6.1.-, 3.6.1.19
   H(+) + diphosphate(3-) + 5'-xanthylate(2-) <=> XTP(3-) + H2O  (intracellular)
   Genes: CSE_13240
   KEGG R02720

36. 2'-Deoxyinosine-5'-triphosphate pyrophosphohydrolase, EC 3.6.1.-, 3.6.1.19
   dITP + H2O <=> H(+) + diphosphate(3-) + dIMP  (intracellular)
   Genes: CSE_13240
   KEGG R03531

37. 1-(5'-Phosphoribosyl)-5-amino-4-imidazolecarboxamide:pyrophosphate phosphoribosyltransferase, EC 2.4.2.7
   5-phosphoribosyl diphosphate + 5-amino-4-imidazolecarboxyamide <=> diphosphate(3-) + 5-amino-1-(5-phospho-D-ribosyl)imidazole-4-carboxamide(2-)  (intracellular)
   Genes: CSE_03240
   KEGG R04378

38. 10-Formyltetrahydrofolate:5'-phosphoribosyl-5-amino-4-imidazolecarboxamide formyltransferase, EC 2.1.2.3
   10-formyltetrahydrofolate(2-) + 5-amino-1-(5-phospho-D-ribosyl)imidazole-4-carboxamide(2-) <=> 5-formamido-1-(5-phospho-D-ribosyl)imidazole-4-carboxamide(2-) + (6S)-5,6,7,8-tetrahydrofolate  (intracellular)
   Genes: CSE_12860
   KEGG R04560

39. 5-Formiminotetrahydrofolate:glycine N-formiminotransferase, EC 2.1.2.4
   glycine + 5-formimidoyltetrahydrofolate(2-) <=> N-formimidoylglycine zwitterion + (6S)-5,6,7,8-tetrahydrofolate  (intracellular)
   Genes: CSE_13370
   KEGG R02729

40. 10-Formyltetrahydrofolate:5'-phosphoribosylglycinamide formyltransferase, EC 2.1.2.2
   H(+) + N(2)-formyl-N(1)-(5-phospho-D-ribosyl)glycinamide(2-) + (6S)-5,6,7,8-tetrahydrofolate <=> 10-formyltetrahydrofolate(2-) + N(1)-(5-phospho-D-ribosyl)glycinamide(1-)  (intracellular)
   Genes: CSE_12860
   KEGG R04325

41. Xanthosine 5'-phosphate phosphohydrolase, EC 3.1.3.5
   H2O + 5'-xanthylate(2-) <=> xanthosine + phosphate  (intracellular)
   Genes: CSE_02000 or CSE_06320 or CSE_10590
   KEGG R02719

42. Xanthosine:orthophosphate ribosyltransferase, EC 2.4.2.-, 2.4.2.1
   9H-xanthine + alpha-D-ribose 1-phosphate(2-) <=> xanthosine + phosphate  (intracellular)
   Genes: CSE_09880
   KEGG R02297

43. ATP:GDP phosphotransferase, EC 2.7.4.6, 2.7.4.8
   H(+) + GTP + ADP <=> ATP + GDP(2-)  (intracellular)
   Genes: CSE_09350 or CSE_06940
   KEGG R00330

44. ATP:D-ribose-5-phosphate diphosphotransferase, EC 2.7.6.1
   H(+) + AMP + 5-phosphoribosyl diphosphate <=> ATP + D-ribose 5-phosphate  (intracellular)
   Genes: CSE_04820
   KEGG R01049

45. D-Ribose 1,5-phosphomutase, EC 5.4.2.2, 5.4.2.7
   alpha-D-ribose 1-phosphate(2-) <=> D-ribose 5-phosphate  (intracellular)
   Genes: CSE_07700
   KEGG R01057

46. ADP-ribose ribophosphohydrolase, EC 3.6.1.-, 3.6.1.13, 3.6.1.21, 3.6.1.53
   H2O + ADP-D-ribose <=> 2 H(+) + AMP + D-ribose 5-phosphate  (intracellular)
   Genes: CSE_11550
   KEGG R01054

47. ATP:ADP phosphatransferase, EC 2.4.2.12, 2.7.4.6, 3.6.4.10
   ATP + ADP <=> ATP + ADP  (intracellular)
   Genes: CSE_09350 or CSE_06940
   KEGG R00124

48. ATP:AMP phosphotransferase, EC 2.7.4.3
   AMP + ATP <=> 2 ADP  (intracellular)
   Genes: CSE_11210
   KEGG R00127

49. ATP:IDP phosphotransferase, EC 2.7.4.6
   H(+) + ATP + IDP <=> ITP(3-) + ADP  (intracellular)
   Genes: CSE_09350
   KEGG R00722

50. Allantoin amidohydrolase, EC 3.5.2.5
   H2O + Allantoin <=> H(+) + allantoate  (intracellular)
   Genes: CSE_09020
   KEGG R02424, R02425

51. ATP:GTP 3'-diphosphotransferase, EC 2.7.6.5
   H(+) + AMP + guanosine 3'-diphosphate 5'-triphosphate <=> ATP + GTP  (intracellular)
   Genes: CSE_03250
   KEGG R00429

52. ATP:dIDP phosphotransferase, EC 2.7.4.6
   dIDP + ATP <=> dITP + ADP  (intracellular)
   Genes: CSE_09350
   KEGG R03530

53. ATP phosphohydrolase, EC 3.6.3.6
   H2O + ATP <=> H(+) + ADP + phosphate  (intracellular)
   Genes: CSE_00330 or CSE_01530 or CSE_11560 or CSE_11570 or CSE_11580 or CSE_11590 or CSE_11600 or CSE_11610 or CSE_11620 or CSE_11630
   KEGG R00086

54. ATP:carbamate phosphotransferase, EC 2.7.2.2
   2 H(+) + carbamoyl phosphate(2-) + ADP <=> CO(2) + NH4(+) + ATP  (intracellular)
   Genes: CSE_04700
   KEGG R00150

55. Adenine aminohydrolase, EC 3.5.4.2
   H(+) + adenine + H2O <=> NH4(+) + hypoxanthine  (intracellular)
   Genes: CSE_09030
   KEGG R01244

56. Deoxyinosine:orthophosphate ribosyltransferase, EC 2.4.2.1, 2.4.2.4
   hypoxanthine + 2-deoxy-alpha-D-ribose 1-phosphate(2-) <=> phosphate + 2'-deoxyinosine  (intracellular)
   Genes: CSE_09880
   KEGG R02748

57. inosine:phosphate alpha-D-ribosyltransferase, EC 2.4.2.1, 2.4.2.15, 2.4.2.44
   hypoxanthine + alpha-D-ribose 1-phosphate(2-) <=> inosine + phosphate  (intracellular)
   Genes: CSE_09880
   KEGG R01863

58. ATP:adenosine 5'-phosphotransferase, EC 2.7.1.20, 2.7.1.74
   H(+) + AMP + ADP <=> adenosine + ATP  (intracellular)
   Genes: CSE_02000 or CSE_06320 or CSE_10590
   KEGG R00185

59. Adenosine 5'-monophosphate phosphohydrolase, EC 3.1.3.1, 3.1.3.2, 3.1.3.31, 3.1.3.5, 3.1.3.6, 3.6.1.11, 3.6.1.5, 3.6.1.9
   adenosine + phosphate <=> AMP + H2O  (intracellular)
   Genes: CSE_02000 or CSE_06320 or CSE_10590
   KEGG R00183

60. Adenosine:phosphate alpha-D-ribosyltransferase, EC 2.4.2.1, 2.4.2.28
   adenosine + phosphate <=> adenine + alpha-D-ribose 1-phosphate(2-)  (intracellular)
   Genes: CSE_09880
   KEGG R01561

61. Adenosine ribohydrolase, EC 3.2.2.1, 3.2.2.7, 3.2.2.8
   H2O + adenosine <=> adenine + beta-D-ribose  (intracellular)
   Genes: CSE_09880
   KEGG R01245

62. guanosine:phosphate alpha-D-ribosyltransferase, EC 2.4.2.1, 2.4.2.15
   guanine + alpha-D-ribose 1-phosphate(2-) <=> guanosine + phosphate  (intracellular)
   Genes: CSE_09880
   KEGG R02147

Genes: CSE_06940, CSE_09350, CSE_04820, CSE_07700, CSE_03190, CSE_11140, CSE_11470, CSE_11490, CSE_02020, CSE_00030, CSE_03910, CSE_08390, CSE_09160, CSE_10020, CSE_12910, CSE_11210, CSE_02000, CSE_06320, CSE_10590, CSE_03240, CSE_09880, CSE_09030, CSE_08640, CSE_09130, CSE_09020, CSE_03250, CSE_13240, CSE_08330, CSE_11550, CSE_00330, CSE_01530, CSE_11560, CSE_11570, CSE_11580, CSE_11590, CSE_11600, CSE_11610, CSE_11620, CSE_11630, CSE_04700, CSE_13370, CSE_12860